One subsystem of Recon4_BRCA (SysBioChalmers/EnzymeConstrained_humanModels), a genome-scale metabolic model of Homo sapiens: 63 reactions and 104 genes.

1. HMR_7654, EC 2.7.4.21
   5-pp-inspP5 + H2O => myo-inositol-hexakisphosphate + Pi  (nucleus)
   Genes: IP6K2 or PPIP5K2 or IP6K3 or PPIP5K1 or IP6K1

2. HMR_8800, EC 2.7.1.151
   1D-myo-inositol-1,3,4,6-tetrakisphosphate + ATP => 1D-myo-inositol-1,3,4,5,6-pentakisphosphate + ADP  (nucleus)
   Genes: IPMK

3. HMR_8833, EC 3.1.4.11
   H2O + PI pool => 1,2-diacylglycerol-LD-TAG pool + inositol-1-phosphate  (nucleus)
   Genes: ENSG00000182621

4. HMR_8836, EC 2.7.4.21
   1D-myo-inositol-bisdiphosphate-tetrakisphosphate + 2 H2O => 1D-myo-inositol-1,3,4,5,6-pentakisphosphate + Pi + PPi  (nucleus)
   Genes: IP6K2 or PPIP5K2 or IP6K3 or PPIP5K1 or IP6K1

5. Diphosphoinositol-1, 3, 4, 6-Tetrakisphosphate Diphosphohydrolase, Nucleus
   1D-myo-inositol-bisdiphosphate-tetrakisphosphate + H2O => 1D-myo-inositol-1,3,4,5,6-pentakisphosphate + H+ + Pi  (nucleus)
   Genes: IP6K2 or IP6K3 or IP6K1
   Evidence: PMID 11502751

6. HMR_0663, EC 3.1.4.11
   H2O + PI pool => 1,2-diacylglycerol-LD-PI pool + inositol-1-phosphate  (cytosol)
   Genes: PLCB4 or PLCH1 or PLCD4 or PLCL1 or PLCG1 or PLCB2 or PLCE1 or PLCZ1 or PLCH2 or PLCB3 or PLCL2 or PLCD3 or ENSG00000182621 or PLCD1 or ENSG00000197943 or PLCXD2

7. HMR_4308, EC 5.5.1.4
   inositol-1-phosphate => glucose-6-phosphate  (cytosol)
   Genes: ISYNA1

8. HMR_6572, EC 5.5.1.4
   glucose-6-phosphate => 1D-myo-inositol-3-phosphate  (cytosol)
   Genes: ISYNA1

9. HMR_6571, EC 3.1.3.25
   1D-myo-inositol-3-phosphate + H2O => inositol + Pi  (cytosol)
   Genes: BPNT2 or IMPA1 or IMPA2

10. HMR_6539, EC 1.13.99.1
   inositol + O2 => glucuronate + H2O  (cytosol)
   Genes: MIOX

11. HMR_6540, EC 3.1.3.25
   H2O + inositol-1-phosphate => inositol + Pi  (cytosol)
   Genes: BPNT2 or IMPA1 or IMPA2

12. HMR_6542, EC 2.7.1.137
   ATP + PI pool => 1-phosphatidyl-1D-myo-inositol-3-phosphate + ADP  (cytosol)
   Genes: PIK3C3

13. HMR_6543, EC 3.1.3.64
   1-phosphatidyl-1D-myo-inositol-3-phosphate + H2O => PI pool + Pi  (cytosol)
   Genes: MTMR12 or MTM1

14. HMR_6546, EC 2.7.1.67
   ATP + PI pool => 1-phosphatidyl-1D-myo-inositol-4-phosphate + ADP  (cytosol)
   Genes: PI4K2B or PI4KB or PI4K2A or PI4KA

15. HMR_6547, EC 3.1.3.-
   1-phosphatidyl-1D-myo-inositol-4-phosphate + H2O => PI pool + Pi  (cytosol)
   Genes: MTMR7 or PHPT1 or MTMR1 or MTMR2 or MTMR8 or TNS2 or NT5DC3 or FIG4 or PLPPR5 or NT5C or SGPP1 or CTDSPL2 or PTPRQ or MTMR6 or DUSP11 or PTPDC1 or PLPP7 or SGPP2 or MTMR14 or INPPL1 or PMPCA or INPP5F or NT5M or PLPP6 or SACM1L or MDP1

16. HMR_6579, EC 2.7.1.68
   ATP + PI pool => 1-phosphatidyl-1D-myo-inositol-5-phosphate + ADP  (cytosol)
   Genes: PIP5K1B or PIP5K1A or PIP5KL1 or PIP5K1C

17. HMR_6554, EC 2.7.1.149
   1-phosphatidyl-1D-myo-inositol-5-phosphate + ATP => ADP + phosphatidylinositol-4,5-bisphosphate  (cytosol)
   Genes: PIP4K2A or PIP4K2C

18. HMR_6552, EC 3.1.3.36
   H2O + phosphatidylinositol-4,5-bisphosphate => 1-phosphatidyl-1D-myo-inositol-4-phosphate + Pi  (cytosol)
   Genes: SYNJ2 or OCRL or INPP5E or SYNJ1 or INPP5B

19. HMR_6548, EC 2.7.1.154
   1-phosphatidyl-1D-myo-inositol-4-phosphate + ATP => 1-phosphatidyl-1D-myo-inositol-3,4-bisphosphate + ADP  (cytosol)
   Genes: PIK3C2A or PIK3C2B or PIK3C2G or PIK3R5

20. 1-Phosphatidyl-1D-Myo-Inositol-3, 4-Bisphosphate 4-Phosphohydrolase, EC 3.1.3.66
   1-phosphatidyl-1D-myo-inositol-3,4-bisphosphate + H2O => 1-phosphatidyl-1D-myo-inositol-3-phosphate + Pi  (cytosol)
   Genes: INPP4A or INPP4B

21. HMR_6544, EC 2.7.1.150
   1-phosphatidyl-1D-myo-inositol-3-phosphate + ATP => 1-phosphatidyl-myo-inositol-3,5-bisphosphate + ADP  (cytosol)
   Genes: PIKFYVE

22. HMR 6545, EC 3.1.3.-
   1-phosphatidyl-myo-inositol-3,5-bisphosphate + H2O => 1-phosphatidyl-1D-myo-inositol-3-phosphate + Pi  (cytosol)
   Genes: MTMR7 or PHPT1 or MTMR1 or MTMR2 or MTMR8 or TNS2 or NT5DC3 or FIG4 or PLPPR5 or NT5C or SGPP1 or CTDSPL2 or PTPRQ or MTMR6 or DUSP11 or PTPDC1 or PLPP7 or SGPP2 or MTMR14 or INPPL1 or PMPCA or INPP5F or NT5M or PLPP6 or SACM1L or MDP1

23. HMR_8813, EC 2.7.1.68
   1-phosphatidyl-1D-myo-inositol-3-phosphate + ATP => 1-phosphatidyl-1D-myo-inositol-3,4-bisphosphate + ADP  (cytosol)
   Genes: PIP5K1B or PIP5K1A or PIP5KL1 or PIP5K1C

24. Phosphatidylinositol-3, 4, 5-Trisphosphate 3-Phosphatase, EC 3.1.3.67
   1-phosphatidyl-1D-myo-inositol-3,4-bisphosphate + H2O => 1-phosphatidyl-1D-myo-inositol-4-phosphate + Pi  (cytosol)
   Genes: TPTE2 or PTEN

25. HMR_6551, EC 2.7.1.68
   1-phosphatidyl-1D-myo-inositol-4-phosphate + ATP => ADP + phosphatidylinositol-4,5-bisphosphate  (cytosol)
   Genes: PIP5K1B or PIP5K1A or PIP5KL1 or PIP5K1C

26. HMR_6553, EC 3.1.3.78
   H2O + phosphatidylinositol-4,5-bisphosphate => 1-phosphatidyl-1D-myo-inositol-5-phosphate + Pi  (cytosol)
   Genes: PIP4P2 or PIP4P1

27. Phosphatidylinositol-3, 4, 5-Trisphosphate 3-Phosphatase, EC 3.1.3.67
   1-phosphatidyl-1D-myo-inositol-5-phosphate + H2O => PI pool + Pi  (cytosol)
   Genes: TPTE2 or PTEN

28. HMR_8832, EC 3.1.4.11
   H2O + PI pool => 1,2-diacylglycerol-LD-TAG pool + inositol-1-phosphate  (cytosol)
   Genes: PLCB4 or PLCH1 or PLCD4 or PLCL1 or PLCG1 or PLCB2 or PLCE1 or PLCZ1 or PLCH2 or PLCB3 or PLCL2 or PLCD3 or ENSG00000182621 or PLCD1 or ENSG00000197943 or PLCXD2

29. HMR_6587, EC 2.7.1.137
   1-phosphatidyl-1D-myo-inositol-5-phosphate + ATP => 1-phosphatidyl-myo-inositol-3,5-bisphosphate + ADP  (cytosol)
   Genes: PIK3C3

30. HMR_8824, EC 2.7.1.137
   1-phosphatidyl-1D-myo-inositol-5-phosphate + ATP => ADP + phosphatidylinositol-3,5-bisphosphate  (cytosol)
   Genes: PIK3C3

31. HMR_6591, EC 3.1.3.-
   H2O + phosphatidylinositol-3,5-bisphosphate => 1-phosphatidyl-1D-myo-inositol-5-phosphate + Pi  (cytosol)
   Genes: MTMR7 or PHPT1 or MTMR1 or MTMR2 or MTMR8 or TNS2 or NT5DC3 or FIG4 or PLPPR5 or NT5C or SGPP1 or CTDSPL2 or PTPRQ or MTMR6 or DUSP11 or PTPDC1 or PLPP7 or SGPP2 or MTMR14 or INPPL1 or PMPCA or INPP5F or NT5M or PLPP6 or SACM1L or MDP1

32. 1-Phosphatidylinositol-4-Phosphate 5-Kinase, EC 2.7.1.68
   ATP + phosphatidylinositol-3,5-bisphosphate => ADP + phosphatidylinositol-3,4,5-trisphosphate  (cytosol)
   Genes: PIP5K1B or PIP5K1A or PIP5KL1 or PIP5K1C

33. HMR_6556, EC 3.1.3.67
   H2O + phosphatidylinositol-3,4,5-trisphosphate => phosphatidylinositol-4,5-bisphosphate + Pi  (cytosol)
   Genes: TPTE2 or PTEN

34. HMR_6555, EC 2.7.1.153
   ATP + phosphatidylinositol-4,5-bisphosphate => ADP + phosphatidylinositol-3,4,5-trisphosphate  (cytosol)
   Genes: PIK3CB or PIK3R2 or PIK3CG or PIK3R3 or PIK3CA or HCST or PIK3R5 or PIK3R1 or PIK3CD

35. HMR_6557, EC 3.1.3.-
   H2O + phosphatidylinositol-3,4,5-trisphosphate => 1-phosphatidyl-1D-myo-inositol-3,4-bisphosphate + Pi  (cytosol)
   Genes: MTMR7 or PHPT1 or MTMR1 or MTMR2 or MTMR8 or TNS2 or NT5DC3 or FIG4 or PLPPR5 or NT5C or SGPP1 or CTDSPL2 or PTPRQ or MTMR6 or DUSP11 or PTPDC1 or PLPP7 or SGPP2 or MTMR14 or INPPL1 or PMPCA or INPP5F or NT5M or PLPP6 or SACM1L or MDP1

36. HMR_6592, EC 2.7.1.68
   1-phosphatidyl-1D-myo-inositol-3,4-bisphosphate + ATP => ADP + phosphatidylinositol-3,4,5-trisphosphate  (cytosol)
   Genes: PIP5K1B or PIP5K1A or PIP5KL1 or PIP5K1C

37. Phosphatidylinositol-3, 4, 5-Trisphosphate 3-Phosphatase, EC 3.1.3.67
   H2O + phosphatidylinositol-3,4,5-trisphosphate => phosphatidylinositol-3,5-bisphosphate + Pi  (cytosol)
   Genes: TPTE2 or PTEN

38. HMR_6559, EC 3.1.4.11
   H2O + phosphatidylinositol-4,5-bisphosphate => 1,2-diacylglycerol-LD-TAG pool + D-myo-inositol-1,4,5-trisphosphate  (cytosol)
   Genes: PLCB4 or PLCH1 or PLCD4 or PLCL1 or PLCG1 or PLCB2 or PLCE1 or PLCZ1 or PLCH2 or PLCB3 or PLCL2 or PLCD3 or ENSG00000182621 or PLCD1 or ENSG00000197943 or PLCXD2

39. HMR_6560, EC 3.1.3.56
   D-myo-inositol-1,4,5-trisphosphate + H2O => 1D-myo-inositol-1,4-bisphosphate + Pi  (cytosol)
   Genes: INPP5A or INPP5K or INPP5J

40. HMR_6561, EC 3.1.3.57
   1D-myo-inositol-1,4-bisphosphate + H2O => 1D-myo-inositol-4-phosphate + Pi  (cytosol)
   Genes: INPP1

41. HMR_6562, EC 3.1.3.25
   1D-myo-inositol-4-phosphate + H2O => inositol + Pi  (cytosol)
   Genes: BPNT2 or IMPA1 or IMPA2

42. HMR_6563, EC 2.7.1.127
   ATP + D-myo-inositol-1,4,5-trisphosphate => 1D-myo-inositol-1,3,4,5-tetrakisphosphate + ADP  (cytosol)
   Genes: ITPKC or ITPKA or ITPKB

43. HMR_6564, EC 3.1.3.62
   1D-myo-inositol-1,3,4,5-tetrakisphosphate + H2O => D-myo-inositol-1,4,5-trisphosphate + Pi  (cytosol)
   Genes: MINPP1

44. HMR_6573, EC 2.7.1.151
   ATP + D-myo-inositol-1,4,5-trisphosphate => 1D-myo-inositol-1,4,5,6-tetrakisphosphate + ADP  (cytosol)
   Genes: IPMK

45. HMR_6574, EC 2.7.1.151
   1D-myo-inositol-1,4,5,6-tetrakisphosphate + ATP => 1D-myo-inositol-1,3,4,5,6-pentakisphosphate + ADP  (cytosol)
   Genes: IPMK

46. HMR_6575, EC 2.7.1.134
   1D-myo-inositol-1,3,4,5,6-pentakisphosphate + ADP <=> 1D-myo-inositol-3,4,5,6-tetrakisphosphate + ATP  (cytosol)
   Genes: ITPK1

47. HMR_6576, EC 2.7.1.158
   1D-myo-inositol-1,3,4,5,6-pentakisphosphate + ATP => ADP + myo-inositol-hexakisphosphate  (cytosol)
   Genes: IPPK

48. HMR_7652, EC 2.7.4.21
   ATP + myo-inositol-hexakisphosphate => 5-pp-inspP5 + ADP  (cytosol)
   Genes: IP6K2 or PPIP5K2 or IP6K3 or PPIP5K1 or IP6K1

49. HMR_7655, EC 3.6.1.52
   5-pp-inspP5 + H2O => myo-inositol-hexakisphosphate + Pi  (cytosol)
   Genes: NUDT10 or NUDT4 or NUDT11

50. HMR_7656, EC 2.7.4.24
   5-pp-inspP5 + ATP => 1D-myo-inositol-bisdiphosphate-tetrakisphosphate + ADP  (cytosol)
   Genes: PPIP5K2 or PPIP5K1

51. HMR_8835, EC 2.7.4.21
   1D-myo-inositol-bisdiphosphate-tetrakisphosphate + 2 H2O => 1D-myo-inositol-1,3,4,5,6-pentakisphosphate + Pi + PPi  (cytosol)
   Genes: IP6K2 or PPIP5K2 or IP6K3 or PPIP5K1 or IP6K1

52. HMR_6565, EC 3.1.3.56, 3.1.3.86
   1D-myo-inositol-1,3,4,5-tetrakisphosphate + H2O => 1D-myo-inositol-1,3,4-trisphosphate + Pi  (cytosol)
   Genes: INPP5A or INPP5K or INPP5D or INPP5J

53. HMR_6566, EC 2.7.1.159
   1D-myo-inositol-1,3,4-trisphosphate + ATP => 1D-myo-inositol-1,3,4,5-tetrakisphosphate + ADP  (cytosol)
   Genes: ITPK1

54. HMR_6567, EC 2.7.1.159
   1D-myo-inositol-1,3,4-trisphosphate + ATP => 1D-myo-inositol-1,3,4,6-tetrakisphosphate + ADP  (cytosol)
   Genes: ITPK1

55. HMR_6568, EC 2.7.1.140
   1D-myo-inositol-1,3,4,6-tetrakisphosphate + ATP => 1D-myo-inositol-1,3,4,5,6-pentakisphosphate + ADP  (cytosol)
   Genes: IPMK

56. HMR_6569, EC 3.1.3.57
   1D-myo-inositol-1,3,4-trisphosphate + H2O => 1D-myo-inositol-3,4-bisphosphate + Pi  (cytosol)
   Genes: INPP1

57. HMR_6570, EC 3.1.3.66
   1D-myo-inositol-3,4-bisphosphate + H2O => 1D-myo-inositol-3-phosphate + Pi  (cytosol)
   Genes: INPP4A or INPP4B

58. HMR_8822, EC 3.1.4.11
   1-phosphatidyl-1D-myo-inositol-4-phosphate + H2O => 1,2-diacylglycerol-LD-TAG pool + 1D-myo-inositol-1,4-bisphosphate  (cytosol)
   Genes: PLCB4 or PLCH1 or PLCD4 or PLCL1 or PLCG1 or PLCB2 or PLCE1 or PLCZ1 or PLCH2 or PLCB3 or PLCL2 or PLCD3 or ENSG00000182621 or PLCD1 or ENSG00000197943 or PLCXD2

59. HMR_8815, EC 2.7.1.68
   1-phosphatidyl-1D-myo-inositol-3-phosphate + ATP => ADP + phosphatidylinositol-3,5-bisphosphate  (cytosol)
   Genes: PIP5K1B or PIP5K1A or PIP5KL1 or PIP5K1C

60. 1-Phosphatidylinositol-4-Phosphate 5-Kinase, EC 2.7.1.68
   ATP + PI pool => 1-phosphatidyl-1D-myo-inositol-5-phosphate + ADP  (Golgi apparatus)
   Genes: PIP5K1B or PIP5K1A or PIP5KL1 or PIP5K1C

61. Phosphatidylinositol-3, 4, 5-Trisphosphate 3-Phosphatase, EC 3.1.3.67
   1-phosphatidyl-1D-myo-inositol-5-phosphate + H2O => PI pool + Pi  (Golgi apparatus)
   Genes: TPTE2 or PTEN

62. HMR_6581, EC 2.7.1.68
   ATP + PI pool => 1-phosphatidyl-1D-myo-inositol-5-phosphate + ADP  (endoplasmic reticulum)
   Genes: PIP5K1B or PIP5K1A or PIP5KL1 or PIP5K1C

63. HMR_6585, EC 3.1.3.67
   1-phosphatidyl-1D-myo-inositol-5-phosphate + H2O => PI pool + Pi  (endoplasmic reticulum)
   Genes: TPTE2 or PTEN

Genes: PLCB4, PLCH1, PLCD4, PLCL1, PLCG1, PLCB2, PLCE1, PLCZ1, PLCH2, PLCB3, PLCL2, PLCD3, ENSG00000182621, PLCD1, ENSG00000197943, PLCXD2, ISYNA1, MIOX, BPNT2, IMPA1, IMPA2, PIK3C3, MTMR12, MTM1, PIKFYVE, MTMR7, PHPT1, MTMR1, MTMR2, MTMR8, TNS2, NT5DC3, FIG4, PLPPR5, NT5C, SGPP1, CTDSPL2, PTPRQ, MTMR6, DUSP11, PTPDC1, PLPP7, SGPP2, MTMR14, INPPL1, PMPCA, INPP5F, NT5M, PLPP6, SACM1L, MDP1, PI4K2B, PI4KB, PI4K2A, PI4KA, PIK3C2A, PIK3C2B, PIK3C2G, PIK3R5, INPP4A, INPP4B, TPTE2, PTEN, PIP5K1B, PIP5K1A, PIP5KL1, PIP5K1C, SYNJ2, OCRL, INPP5E, SYNJ1, INPP5B, PIP4P2, PIP4P1, PIP4K2A, PIP4K2C, PIK3CB, PIK3R2, PIK3CG, PIK3R3, PIK3CA, HCST, PIK3R1, PIK3CD, INPP5A, INPP5K, INPP5J, INPP1, ITPKC, ITPKA, ITPKB, MINPP1, INPP5D, ITPK1, IPMK, IPPK, IP6K2, PPIP5K2, IP6K3, PPIP5K1, IP6K1, NUDT10, NUDT4, NUDT11

Subsystem: Inositol phosphate metabolism